Lipid peroxidation in an organism or community that the file does not name
Subsystem of Core_model_1_0_0_alpha (Subasree514/Flux_Simulations), a genome-scale metabolic model of an organism or community that the file does not name. It holds 13 reactions.

- Octadecadienoate + H+ + OXYGEN-MOLECULE => (13S)-HPODE in the plastid. Lipoxygenase 2,Chloroplastic (EC 1.13.11.12), no gene assigned.
- (13S)-HPODE => etheroleate + H2O in the plastid. Allene oxide synthase, chloroplastic (EC 4.2.1.92), no gene assigned.
- H2O + (13S)-HPODE => 9,12,13-TriHOME in the plastid. Lipoxygenase 6, chloroplastic, no gene assigned.
- (13S)-HPODE => 1-hexanal + (9Z)-traumatin in the plastid. Linoleate hydroperoxide lyase, chloroplastic (EC 4.2.99.-), no gene assigned.
- H+ + OXYGEN-MOLECULE + LINOLENIC_ACID => 13(S)-HpOTre in the plastid. Lipoxygenase 2,Chloroplastic (EC 1.13.11.12), no gene assigned.
- 13(S)-HpOTre => (9Z,13S,15Z)-12,13-epoxyoctadeca-9,11,15-trienoate + H2O in the plastid. Allene oxide synthase, Chloroplastic (EC 4.2.1.92), no gene assigned.
- 13(S)-HpOTre => (3Z)-hexenal + (9Z)-traumatin in the plastid. Linolenate hydroperoxide lyase, Chloroplastic (EC 4.2.99.-), no gene assigned.
- Octadecadienoate + H+ + OXYGEN-MOLECULE => (13S)-HPODE in the cytoplasm. Lipoxygenase 2,Cytoplasmic (EC 1.13.11.12), no gene assigned.
- LINOLENIC_ACID + H+ + OXYGEN-MOLECULE => 13(S)-HpOTre in the cytoplasm. Lipoxygenase 2,Cytoplasmic (EC 1.13.11.58), no gene assigned.
- H+ + OXYGEN-MOLECULE + LINOLENIC_ACID => 9(S)-HpOTre in the cytoplasm. Linoleate 9S-lipoxygenase 1,Cytoplasmic (EC 1.13.11.58), no gene assigned.
- OXYGEN-MOLECULE + 9(S)-HpOTre => 9,16-DiHpOTrE in the cytoplasm. Linolenate hydroperoxide reaction, Cytoplasmic, no gene assigned.
- H+ + OXYGEN-MOLECULE + Octadecadienoate => (9S)-HPODE in the cytoplasm. Linoleate 9S-lipoxygenase 1,Cytoplasmic, no gene assigned.
- H2O + (9S)-HPODE => 9(S),10(S),13(S)-TriHOME in the cytoplasm. Linoleate hydroperoxide reaction, Cytoplasmic, no gene assigned.